Pentose and glucuronate interconversions in an organism or community that the file does not name
Subsystem of Pseudomonas_A_stutzeri_MAG_01_testmultiplegenomes (TheMEMOLab/SalmonMicrobialGenomeAtlas_SMGA), a genome-scale metabolic model of an organism or community that the file does not name. It holds 3 reactions and 3 genes.

- 2,5-Dioxopentanoate + H2O + NADP+ ⇌ 2-Oxoglutarate + 2 H+ + NADPH in the cytosol. 2,5-dioxopentanoate:NADP+ 5-oxidoreductase, encoded by Pseudomonas_A_stutzeri_MAG_01__testmultiplegenomes.RAST.CDS.508.
- D-ribulose 5-phosphate(2-) ⇌ D-Arabinose 5-phosphate in the cytosol. arabinose-5-phosphate isomerase (EC 5.3.1.13), encoded by Pseudomonas_A_stutzeri_MAG_01__testmultiplegenomes.RAST.CDS.103.
- GDP-alpha-D-mannose(2-) + H2O → GDP + H+ + D-Mannose in the cytosol. GDP-mannose mannosyl hydrolase, encoded by Pseudomonas_A_stutzeri_MAG_01__testmultiplegenomes.RAST.CDS.3886.